AGORA2 Escherichia coli DEC11A: Fluorobenzoate degradation
Organism: Escherichia coli DEC11A
3 reactions and 1 gene.

- 3-Fluorocyclohexadiene-cis,cis-1,2-diol-1-carboxylate + NAD+ => 3-Fluorocatechol + CO2 + NADH in the cytosol. 3-fluorocyclohexadiene-cis,cis-1,2-diol-1-carboxylate:NAD+oxidoreductase (decarboxylating), encoded by WP_000347633.1.
- 4-Fluorocyclohexadiene-cis,cis-1,2-diol-1-carboxylate + NAD+ <=> 4-Fluorocatechol + CO2 + NADH in the cytosol. 4-fluorocyclohexadiene-cis,cis-1,2-diol-1-carboxylate:NAD+oxidoreductase (decarboxylating), encoded by WP_000347633.1.
- 5-Fluorocyclohexadiene-cis,cis-1,2-diol-1-carboxylate + NAD+ <=> 4-Fluorocatechol + CO2 + NADH in the cytosol. 5-Fluorocyclohexadiene-cis,cis-1,2-diol-1-carboxylate:NAD+oxidoreductase (decarboxylating), encoded by WP_000347633.1.